P3_B5 (Mvgnu/glyclact): Glycine, serine and threonine metabolism
Organism: an organism or community that the file does not name
3 reactions and 4 genes.
The model file names no subsystems; reactions are grouped by the subsystem or pathway that their identifiers have in BiGG, VMH, KEGG or MetaCyc, so a group may be only a fragment of its pathway.

reaction | equation | compartment | EC | gene rule | PMID
ALAS | Glycine + H+ + Succinyl-CoA <-> 5-Amino-4-oxopentanoate + CO2 + CoA | cytosol | - | - | -
Glycine-cleavage complex | Glycine + H+ + Lipoylprotein S2X -> S Aminomethyldihydrolipoylprotein CH6NS2X + CO2 | cytosol | 1.4.4.2 | LMKPPEFF_00350 or (LMKPPEFF_00348 and LMKPPEFF_00350) | -
Serine racemase | L-Serine <-> D-Serine | cytosol | 5.1.1.10, 5.1.1.18 | LMKPPEFF_03442 or LMKPPEFF_05562 | -

Genes: LMKPPEFF_00350, LMKPPEFF_00348, LMKPPEFF_03442, LMKPPEFF_05562